Generated from BioCyc Pathway/Genome Database (SystemsBioinformatics/pub-data): GLYCOLYSIS, GLUCONEO-PWY
Organism: an organism or community that the file does not name
8 reactions and 7 genes.

reaction | equation | compartment | EC | gene rule | PMID
2PGADEHYDRAT-RXN | 2-phospho-D-glycerate <=> phosphoenolpyruvate + H2O | CCO-CYTOSOL | 4.2.1.11 | BP2386 | -
1,6-Diphosphofructose aldolase | beta-D-fructose 1,6-bisphosphate <=> D-glyceraldehyde 3-phosphate + glycerone phosphate | CCO-CYTOSOL | 4.1.2.13 | BP1519 | -
D-Glyceraldehyde-3-phosphate ketol-isomerase | D-glyceraldehyde 3-phosphate <=> glycerone phosphate | CCO-CYTOSOL | 5.3.1.1 | BP0801 | -
D-Glyceraldehyde-3-phosphate:NAD+ oxidoreductase(phosphorylating) | phosphate + D-glyceraldehyde 3-phosphate + NAD+ <=> 3-phospho-D-glyceroyl-phosphate + NADH + H+ | CCO-CYTOSOL | 1.2.1.12 | BP1000 | -
ATP:3-phospho-D-glycerate 1-phosphotransferase | 3-phospho-D-glycerate + ATP <=> 3-phospho-D-glyceroyl-phosphate + ADP | CCO-CYTOSOL | 2.7.2.3 | BP1001 | -
ATP:pyruvate,water phosphotransferase | ATP + pyruvate + H2O => phosphoenolpyruvate + phosphate + AMP + 2 H+ | CCO-CYTOSOL | 2.7.9.2 | BP1436 | -
3PGAREARR-RXN | 2-phospho-D-glycerate <=> 3-phospho-D-glycerate | CCO-CYTOSOL | 5.4.2.12 | - | -
D-fructose 1,6-diphosphatase | beta-D-fructose 1,6-bisphosphate + H2O => beta-D-fructofuranose 6-phosphate + phosphate | CCO-CYTOSOL | 3.1.3.11 | BP0868 | -